One subsystem of Arnold2014_WT_Cntl_Loopless (HAHerrmann/FluxSamplingCol0Fum2), a genome-scale metabolic model of Arabidopsis thaliana: 3 reactions and 4 genes.

reaction | equation | compartment | EC | gene rule | PMID
For dehydrogenase | NADH + CO2, carbon dioxide ⇌ Formate + NAD+ | chloroplast | 1.2.1.2 | FDH | -
For-THF ligase | ATP + Formate + H+, proton + 5,6,7,8-Tetrahydrofolate → ADP + Orthophosphate + 10-Formyltetrahydrofolate | chloroplast | 6.3.4.3 | THFS | -
Dihydrofolate reductase | NADPH + Dihydrofolate → 5,6,7,8-Tetrahydrofolate + NADP+ | cytosol | 1.5.1.3 | AT2G21550 or THY-1 | - Closed in the default model.

Subsystem: THF recycling